modelKMX_PHO (edkerk/pcSecYeastSpecies): Reactions with no subsystem (part 64 of 106)
Organism: an organism or community that the file does not name
17128 reactions and 738 genes.

14395. KLMA_70218_Post_translation_PSTB_sec_Sgt2_Get4_Get5_complex
   KLMA 70218 peptide → KLMA 70218 translocate 1  (cytoplasm)

14396. KLMA_70218_Post_translation_PSTB_sec_Get3_complex
   ATP + H2O + KLMA 70218 translocate 1 → H+ + ADP + phosphate + KLMA 70218 translocate 2  (cytoplasm)

14397. KLMA_70219 folding into c
   KLMA 70219 peptide → KLMA 70219 folding  (cytoplasm)

14398. KLMA_70219 Misfolding
   KLMA 70219 folding → KLMA 70219 misfolding  (cytoplasm)

14399. KLMA_70219 Misfolding
   KLMA 70219 misfolding → KLMA 70219 subunit  (cytoplasm)

14400. r_KLMA_70219_subunit_degradation
   2462 ATP + 2462 H2O + KLMA 70219 subunit → 2462 H+ + 2462 ADP + 2462 phosphate + 143 L-glycine + 140 L-serine + 166 L-glutamate + 80 L-glutamine + 87 L-aspartate + 185 L-alanine + 76 L-asparagine + 63 L-arginine + 103 L-threonine + 12 L-cysteine + 19 L-tryptophan + 42 L-methionine + 162 L-leucine + 121 L-valine + 120 L-isoleucine + 141 L-lysine + 80 L-proline + 31 L-histidine + 63 L-phenylalanine + 61 L-tyrosine  (cytoplasm)

14401. KLMA_70223 signal peptide recognition
   KLMA 70223 peptide → KLMA 70223 translocate 1  (cytoplasm)

14402. KLMA_70223 signal peptide recognition
   KLMA 70223 translocate 1 → KLMA 70223 translocate 2  (cytoplasm)

14403. Biding of KLMA_70223-SRPC-SRC to the translocator SEC61C SRCPC and SRC dissociation
   2 H2O + 2 GTP + KLMA 70223 translocate 2 → H+ + 2 phosphate + 2 GDP + KLMA 70223 translocate 3  (cytoplasm)

14404. Biding of KLMA_70223-SRPC-SRC to the translocator SEC61C alternative SRCPC and SRC dissociation
   2 H2O + 2 GTP + KLMA 70223 translocate 2 → H+ + 2 phosphate + 2 GDP + KLMA 70223 translocate 3  (cytoplasm)

14405. KLMA_70249 folding into c
   KLMA 70249 peptide → KLMA 70249 folding  (cytoplasm)

14406. KLMA_70249 Misfolding
   KLMA 70249 folding → KLMA 70249 misfolding  (cytoplasm)

14407. KLMA_70249 Misfolding
   KLMA 70249 misfolding → KLMA 70249 subunit  (cytoplasm)

14408. r_KLMA_70249_subunit_degradation
   397 ATP + 397 H2O + KLMA 70249 subunit → 397 H+ + 397 ADP + 397 phosphate + 23 L-glycine + 25 L-serine + 24 L-glutamate + 4 L-glutamine + 13 L-aspartate + 24 L-alanine + 10 L-asparagine + 14 L-arginine + 16 L-threonine + 5 L-cysteine + L-tryptophan + 8 L-methionine + 28 L-leucine + 23 L-valine + 20 L-isoleucine + 16 L-lysine + 18 L-proline + 12 L-histidine + 15 L-phenylalanine + 8 L-tyrosine  (cytoplasm)

14409. KLMA_70251 signal peptide recognition
   KLMA 70251 peptide → KLMA 70251 translocate 1  (cytoplasm)

14410. KLMA_70251 signal peptide recognition
   KLMA 70251 translocate 1 → KLMA 70251 translocate 2  (cytoplasm)

14411. Biding of KLMA_70251-SRPC-SRC to the translocator SEC61C SRCPC and SRC dissociation
   2 H2O + 2 GTP + KLMA 70251 translocate 2 → H+ + 2 phosphate + 2 GDP + KLMA 70251 translocate 3  (cytoplasm)

14412. Biding of KLMA_70251-SRPC-SRC to the translocator SEC61C alternative SRCPC and SRC dissociation
   2 H2O + 2 GTP + KLMA 70251 translocate 2 → H+ + 2 phosphate + 2 GDP + KLMA 70251 translocate 3  (cytoplasm)

14413. KLMA_70262 signal peptide recognition
   KLMA 70262 peptide → KLMA 70262 translocate 1  (cytoplasm)

14414. KLMA_70262 signal peptide recognition
   KLMA 70262 translocate 1 → KLMA 70262 translocate 2  (cytoplasm)

14415. Biding of KLMA_70262-SRPC-SRC to the translocator SEC61C SRCPC and SRC dissociation
   2 H2O + 2 GTP + KLMA 70262 translocate 2 → H+ + 2 phosphate + 2 GDP + KLMA 70262 translocate 3  (cytoplasm)

14416. Biding of KLMA_70262-SRPC-SRC to the translocator SEC61C alternative SRCPC and SRC dissociation
   2 H2O + 2 GTP + KLMA 70262 translocate 2 → H+ + 2 phosphate + 2 GDP + KLMA 70262 translocate 3  (cytoplasm)

14417. KLMA_70271 folding into c
   KLMA 70271 peptide → KLMA 70271 folding  (cytoplasm)

14418. KLMA_70271 Misfolding
   KLMA 70271 folding → KLMA 70271 misfolding  (cytoplasm)

14419. KLMA_70271 Misfolding
   KLMA 70271 misfolding → KLMA 70271 subunit  (cytoplasm)

14420. r_KLMA_70271_subunit_degradation
   721 ATP + 721 H2O + KLMA 70271 subunit → 721 H+ + 721 ADP + 721 phosphate + 48 L-glycine + 25 L-serine + 42 L-glutamate + 15 L-glutamine + 39 L-aspartate + 32 L-alanine + 22 L-asparagine + 19 L-arginine + 36 L-threonine + 3 L-cysteine + 12 L-tryptophan + 15 L-methionine + 49 L-leucine + 19 L-valine + 34 L-isoleucine + 41 L-lysine + 35 L-proline + 13 L-histidine + 29 L-phenylalanine + 28 L-tyrosine  (cytoplasm)

14421. KLMA_70278 folding into c
   KLMA 70278 peptide → KLMA 70278 folding  (cytoplasm)

14422. KLMA_70278 Misfolding
   KLMA 70278 folding → KLMA 70278 misfolding  (cytoplasm)

14423. KLMA_70278 Misfolding
   KLMA 70278 misfolding → KLMA 70278 subunit  (cytoplasm)

14424. r_KLMA_70278_subunit_degradation
   252 ATP + 252 H2O + KLMA 70278 subunit → 252 H+ + 252 ADP + 252 phosphate + 2 L-glycine + 28 L-serine + 13 L-glutamate + 7 L-glutamine + 10 L-aspartate + 14 L-alanine + 14 L-asparagine + 4 L-arginine + 13 L-threonine + 2 L-cysteine + L-tryptophan + 4 L-methionine + 20 L-leucine + 13 L-valine + 10 L-isoleucine + 14 L-lysine + 9 L-proline + 5 L-histidine + 3 L-phenylalanine + 9 L-tyrosine  (cytoplasm)

14425. KLMA_70281 folding into c
   KLMA 70281 peptide → KLMA 70281 folding  (cytoplasm)

14426. KLMA_70281 Misfolding
   KLMA 70281 folding → KLMA 70281 misfolding  (cytoplasm)

14427. KLMA_70281 Misfolding
   KLMA 70281 misfolding → KLMA 70281 subunit  (cytoplasm)

14428. r_KLMA_70281_subunit_degradation
   744 ATP + 744 H2O + KLMA 70281 subunit → 744 H+ + 744 ADP + 744 phosphate + 33 L-glycine + 34 L-serine + 40 L-glutamate + 18 L-glutamine + 47 L-aspartate + 56 L-alanine + 13 L-asparagine + 27 L-arginine + 29 L-threonine + 8 L-cysteine + 12 L-tryptophan + 11 L-methionine + 50 L-leucine + 27 L-valine + 35 L-isoleucine + 41 L-lysine + 31 L-proline + 17 L-histidine + 23 L-phenylalanine + 22 L-tyrosine  (cytoplasm)

14429. KLMA_70289 signal peptide recognition
   KLMA 70289 peptide → KLMA 70289 translocate 1  (cytoplasm)

14430. KLMA_70289 signal peptide recognition
   KLMA 70289 translocate 1 → KLMA 70289 translocate 2  (cytoplasm)

14431. Biding of KLMA_70289-SRPC-SRC to the translocator SEC61C SRCPC and SRC dissociation
   2 H2O + 2 GTP + KLMA 70289 translocate 2 → H+ + 2 phosphate + 2 GDP + KLMA 70289 translocate 3  (cytoplasm)

14432. Biding of KLMA_70289-SRPC-SRC to the translocator SEC61C alternative SRCPC and SRC dissociation
   2 H2O + 2 GTP + KLMA 70289 translocate 2 → H+ + 2 phosphate + 2 GDP + KLMA 70289 translocate 3  (cytoplasm)

14433. KLMA_70295 signal peptide recognition
   KLMA 70295 peptide → KLMA 70295 translocate 1  (cytoplasm)

14434. KLMA_70295 signal peptide recognition
   KLMA 70295 translocate 1 → KLMA 70295 translocate 2  (cytoplasm)

14435. Biding of KLMA_70295-SRPC-SRC to the translocator SEC61C SRCPC and SRC dissociation
   2 H2O + 2 GTP + KLMA 70295 translocate 2 → H+ + 2 phosphate + 2 GDP + KLMA 70295 translocate 3  (cytoplasm)

14436. Biding of KLMA_70295-SRPC-SRC to the translocator SEC61C alternative SRCPC and SRC dissociation
   2 H2O + 2 GTP + KLMA 70295 translocate 2 → H+ + 2 phosphate + 2 GDP + KLMA 70295 translocate 3  (cytoplasm)

14437. KLMA_70301_Post_translation_PSTA_sec_RAC_complex
   KLMA 70301 peptide → KLMA 70301 translocate 1  (cytoplasm)

14438. KLMA_70301_Post_translation_PSTA_sec_Ssa1_Ydj1_Snl1_complex
   ATP + H2O + KLMA 70301 translocate 1 → H+ + ADP + phosphate + KLMA 70301 translocate 2  (cytoplasm)

14439. KLMA_70301_Post_translation_PSTA_sec_SEC61SEC63C_complex
   KLMA 70301 translocate 2 → KLMA 70301 translocate 3  (cytoplasm)

14440. KLMA_70312 folding into c
   KLMA 70312 peptide → KLMA 70312 folding  (cytoplasm)

14441. KLMA_70312 Misfolding
   KLMA 70312 folding → KLMA 70312 misfolding  (cytoplasm)

14442. KLMA_70312 Misfolding
   KLMA 70312 misfolding → KLMA 70312 subunit  (cytoplasm)

14443. r_KLMA_70312_subunit_degradation
   977 ATP + 977 H2O + KLMA 70312 subunit → 977 H+ + 977 ADP + 977 phosphate + 47 L-glycine + 67 L-serine + 50 L-glutamate + 23 L-glutamine + 36 L-aspartate + 35 L-alanine + 40 L-asparagine + 29 L-arginine + 52 L-threonine + 11 L-cysteine + 4 L-tryptophan + 15 L-methionine + 79 L-leucine + 42 L-valine + 54 L-isoleucine + 60 L-lysine + 31 L-proline + 18 L-histidine + 31 L-phenylalanine + 29 L-tyrosine  (cytoplasm)

14444. KLMA_70313 signal peptide recognition
   KLMA 70313 peptide → KLMA 70313 translocate 1  (cytoplasm)

14445. KLMA_70313 signal peptide recognition
   KLMA 70313 translocate 1 → KLMA 70313 translocate 2  (cytoplasm)

14446. Biding of KLMA_70313-SRPC-SRC to the translocator SEC61C SRCPC and SRC dissociation
   2 H2O + 2 GTP + KLMA 70313 translocate 2 → H+ + 2 phosphate + 2 GDP + KLMA 70313 translocate 3  (cytoplasm)

14447. Biding of KLMA_70313-SRPC-SRC to the translocator SEC61C alternative SRCPC and SRC dissociation
   2 H2O + 2 GTP + KLMA 70313 translocate 2 → H+ + 2 phosphate + 2 GDP + KLMA 70313 translocate 3  (cytoplasm)

14448. KLMA_70349 folding into c
   KLMA 70349 peptide → KLMA 70349 folding  (cytoplasm)

14449. KLMA_70349 Misfolding
   KLMA 70349 folding → KLMA 70349 misfolding  (cytoplasm)

14450. KLMA_70349 Misfolding
   KLMA 70349 misfolding → KLMA 70349 subunit  (cytoplasm)

14451. r_KLMA_70349_subunit_degradation
   430 ATP + 430 H2O + KLMA 70349 subunit → 430 H+ + 430 ADP + 430 phosphate + 28 L-glycine + 20 L-serine + 22 L-glutamate + 17 L-glutamine + 21 L-aspartate + 34 L-alanine + 9 L-asparagine + 20 L-arginine + 18 L-threonine + 6 L-cysteine + 3 L-tryptophan + 6 L-methionine + 31 L-leucine + 21 L-valine + 18 L-isoleucine + 16 L-lysine + 15 L-proline + 13 L-histidine + 7 L-phenylalanine + 7 L-tyrosine  (cytoplasm)

14452. KLMA_70354_Post_translation_PSTA_sec_RAC_complex
   KLMA 70354 peptide → KLMA 70354 translocate 1  (cytoplasm)

14453. KLMA_70354_Post_translation_PSTA_sec_Ssa1_Ydj1_Snl1_complex
   ATP + H2O + KLMA 70354 translocate 1 → H+ + ADP + phosphate + KLMA 70354 translocate 2  (cytoplasm)

14454. KLMA_70354_Post_translation_PSTA_sec_SEC61SEC63C_complex
   KLMA 70354 translocate 2 → KLMA 70354 translocate 3  (cytoplasm)

14455. KLMA_70370 folding into c
   KLMA 70370 peptide → KLMA 70370 folding  (cytoplasm)

14456. KLMA_70370 Misfolding
   KLMA 70370 folding → KLMA 70370 misfolding  (cytoplasm)

14457. KLMA_70370 Misfolding
   KLMA 70370 misfolding → KLMA 70370 subunit  (cytoplasm)

14458. r_KLMA_70370_subunit_degradation
   362 ATP + 362 H2O + KLMA 70370 subunit → 362 H+ + 362 ADP + 362 phosphate + 14 L-glycine + 17 L-serine + 14 L-glutamate + 14 L-glutamine + 20 L-aspartate + 16 L-alanine + 14 L-asparagine + 14 L-arginine + 11 L-threonine + 7 L-cysteine + 5 L-tryptophan + 8 L-methionine + 27 L-leucine + 24 L-valine + 18 L-isoleucine + 15 L-lysine + 11 L-proline + 9 L-histidine + 9 L-phenylalanine + 13 L-tyrosine  (cytoplasm)

14459. KLMA_70371 folding into c
   KLMA 70371 peptide → KLMA 70371 folding  (cytoplasm)

14460. KLMA_70371 Misfolding
   KLMA 70371 folding → KLMA 70371 misfolding  (cytoplasm)

14461. KLMA_70371 Misfolding
   KLMA 70371 misfolding → KLMA 70371 subunit  (cytoplasm)

14462. r_KLMA_70371_subunit_degradation
   721 ATP + 721 H2O + KLMA 70371 subunit → 721 H+ + 721 ADP + 721 phosphate + 48 L-glycine + 25 L-serine + 42 L-glutamate + 15 L-glutamine + 39 L-aspartate + 32 L-alanine + 22 L-asparagine + 19 L-arginine + 36 L-threonine + 3 L-cysteine + 12 L-tryptophan + 15 L-methionine + 49 L-leucine + 19 L-valine + 34 L-isoleucine + 41 L-lysine + 35 L-proline + 13 L-histidine + 29 L-phenylalanine + 28 L-tyrosine  (cytoplasm)

14463. KLMA_70377 signal peptide recognition
   KLMA 70377 peptide → KLMA 70377 translocate 1  (cytoplasm)

14464. KLMA_70377 signal peptide recognition
   KLMA 70377 translocate 1 → KLMA 70377 translocate 2  (cytoplasm)

14465. Biding of KLMA_70377-SRPC-SRC to the translocator SEC61C SRCPC and SRC dissociation
   2 H2O + 2 GTP + KLMA 70377 translocate 2 → H+ + 2 phosphate + 2 GDP + KLMA 70377 translocate 3  (cytoplasm)

14466. Biding of KLMA_70377-SRPC-SRC to the translocator SEC61C alternative SRCPC and SRC dissociation
   2 H2O + 2 GTP + KLMA 70377 translocate 2 → H+ + 2 phosphate + 2 GDP + KLMA 70377 translocate 3  (cytoplasm)

14467. KLMA_70381_Post_translation_PSTA_sec_RAC_complex
   KLMA 70381 peptide → KLMA 70381 translocate 1  (cytoplasm)

14468. KLMA_70381_Post_translation_PSTA_sec_Ssa1_Ydj1_Snl1_complex
   ATP + H2O + KLMA 70381 translocate 1 → H+ + ADP + phosphate + KLMA 70381 translocate 2  (cytoplasm)

14469. KLMA_70381_Post_translation_PSTA_sec_SEC61SEC63C_complex
   KLMA 70381 translocate 2 → KLMA 70381 translocate 3  (cytoplasm)

14470. KLMA_70382_Post_translation_PSTA_sec_RAC_complex
   KLMA 70382 peptide → KLMA 70382 translocate 1  (cytoplasm)

14471. KLMA_70382_Post_translation_PSTA_sec_Ssa1_Ydj1_Snl1_complex
   ATP + H2O + KLMA 70382 translocate 1 → H+ + ADP + phosphate + KLMA 70382 translocate 2  (cytoplasm)

14472. KLMA_70382_Post_translation_PSTA_sec_SEC61SEC63C_complex
   KLMA 70382 translocate 2 → KLMA 70382 translocate 3  (cytoplasm)

14473. KLMA_70383_Post_translation_PSTA_sec_RAC_complex
   KLMA 70383 peptide → KLMA 70383 translocate 1  (cytoplasm)

14474. KLMA_70383_Post_translation_PSTA_sec_Ssa1_Ydj1_Snl1_complex
   ATP + H2O + KLMA 70383 translocate 1 → H+ + ADP + phosphate + KLMA 70383 translocate 2  (cytoplasm)

14475. KLMA_70383_Post_translation_PSTA_sec_SEC61SEC63C_complex
   KLMA 70383 translocate 2 → KLMA 70383 translocate 3  (cytoplasm)

14476. KLMA_70384_Post_translation_PSTA_sec_RAC_complex
   KLMA 70384 peptide → KLMA 70384 translocate 1  (cytoplasm)

14477. KLMA_70384_Post_translation_PSTA_sec_Ssa1_Ydj1_Snl1_complex
   ATP + H2O + KLMA 70384 translocate 1 → H+ + ADP + phosphate + KLMA 70384 translocate 2  (cytoplasm)

14478. KLMA_70384_Post_translation_PSTA_sec_SEC61SEC63C_complex
   KLMA 70384 translocate 2 → KLMA 70384 translocate 3  (cytoplasm)

14479. KLMA_70385 folding into c
   KLMA 70385 peptide → KLMA 70385 folding  (cytoplasm)

14480. KLMA_70385 Misfolding
   KLMA 70385 folding → KLMA 70385 misfolding  (cytoplasm)

14481. KLMA_70385 Misfolding
   KLMA 70385 misfolding → KLMA 70385 subunit  (cytoplasm)

14482. r_KLMA_70385_subunit_degradation
   404 ATP + 404 H2O + KLMA 70385 subunit → 404 H+ + 404 ADP + 404 phosphate + 17 L-glycine + 23 L-serine + 19 L-glutamate + 15 L-glutamine + 20 L-aspartate + 18 L-alanine + 13 L-asparagine + 15 L-arginine + 18 L-threonine + 3 L-cysteine + 2 L-tryptophan + 6 L-methionine + 26 L-leucine + 38 L-valine + 17 L-isoleucine + 22 L-lysine + 14 L-proline + 2 L-histidine + 15 L-phenylalanine + 9 L-tyrosine  (cytoplasm)

14483. KLMA_70404 folding into c
   KLMA 70404 peptide → KLMA 70404 folding  (cytoplasm)

14484. KLMA_70404 Misfolding
   KLMA 70404 folding → KLMA 70404 misfolding  (cytoplasm)

14485. KLMA_70404 Misfolding
   KLMA 70404 misfolding → KLMA 70404 subunit  (cytoplasm)

14486. r_KLMA_70404_subunit_degradation
   412 ATP + 412 H2O + KLMA 70404 subunit → 412 H+ + 412 ADP + 412 phosphate + 18 L-glycine + 22 L-serine + 25 L-glutamate + 19 L-glutamine + 16 L-aspartate + 17 L-alanine + 12 L-asparagine + 20 L-arginine + 15 L-threonine + 6 L-cysteine + 8 L-tryptophan + 6 L-methionine + 33 L-leucine + 17 L-valine + 15 L-isoleucine + 8 L-lysine + 15 L-proline + 15 L-histidine + 16 L-phenylalanine + 15 L-tyrosine  (cytoplasm)

14487. KLMA_70427 signal peptide recognition
   KLMA 70427 peptide → KLMA 70427 translocate 1  (cytoplasm)

14488. KLMA_70427 signal peptide recognition
   KLMA 70427 translocate 1 → KLMA 70427 translocate 2  (cytoplasm)

14489. Biding of KLMA_70427-SRPC-SRC to the translocator SEC61C SRCPC and SRC dissociation
   2 H2O + 2 GTP + KLMA 70427 translocate 2 → H+ + 2 phosphate + 2 GDP + KLMA 70427 translocate 3  (cytoplasm)

14490. Biding of KLMA_70427-SRPC-SRC to the translocator SEC61C alternative SRCPC and SRC dissociation
   2 H2O + 2 GTP + KLMA 70427 translocate 2 → H+ + 2 phosphate + 2 GDP + KLMA 70427 translocate 3  (cytoplasm)

14491. KLMA_70436_Post_translation_PSTA_sec_RAC_complex
   KLMA 70436 peptide → KLMA 70436 translocate 1  (cytoplasm)

14492. KLMA_70436_Post_translation_PSTA_sec_Ssa1_Ydj1_Snl1_complex
   ATP + H2O + KLMA 70436 translocate 1 → H+ + ADP + phosphate + KLMA 70436 translocate 2  (cytoplasm)

14493. KLMA_70436_Post_translation_PSTA_sec_SEC61SEC63C_complex
   KLMA 70436 translocate 2 → KLMA 70436 translocate 3  (cytoplasm)

14494. KLMA_70455_Post_translation_PSTA_sec_RAC_complex
   KLMA 70455 peptide → KLMA 70455 translocate 1  (cytoplasm)

14495. KLMA_70455_Post_translation_PSTA_sec_Ssa1_Ydj1_Snl1_complex
   ATP + H2O + KLMA 70455 translocate 1 → H+ + ADP + phosphate + KLMA 70455 translocate 2  (cytoplasm)

14496. KLMA_70455_Post_translation_PSTA_sec_SEC61SEC63C_complex
   KLMA 70455 translocate 2 → KLMA 70455 translocate 3  (cytoplasm)

14497. KLMA_70456 signal peptide recognition
   KLMA 70456 peptide → KLMA 70456 translocate 1  (cytoplasm)

14498. KLMA_70456 signal peptide recognition
   KLMA 70456 translocate 1 → KLMA 70456 translocate 2  (cytoplasm)

14499. Biding of KLMA_70456-SRPC-SRC to the translocator SEC61C SRCPC and SRC dissociation
   2 H2O + 2 GTP + KLMA 70456 translocate 2 → H+ + 2 phosphate + 2 GDP + KLMA 70456 translocate 3  (cytoplasm)

14500. Biding of KLMA_70456-SRPC-SRC to the translocator SEC61C alternative SRCPC and SRC dissociation
   2 H2O + 2 GTP + KLMA 70456 translocate 2 → H+ + 2 phosphate + 2 GDP + KLMA 70456 translocate 3  (cytoplasm)

14501. KLMA_70459 signal peptide recognition
   KLMA 70459 peptide → KLMA 70459 translocate 1  (cytoplasm)

14502. KLMA_70459 signal peptide recognition
   KLMA 70459 translocate 1 → KLMA 70459 translocate 2  (cytoplasm)

14503. Biding of KLMA_70459-SRPC-SRC to the translocator SEC61C SRCPC and SRC dissociation
   2 H2O + 2 GTP + KLMA 70459 translocate 2 → H+ + 2 phosphate + 2 GDP + KLMA 70459 translocate 3  (cytoplasm)

14504. Biding of KLMA_70459-SRPC-SRC to the translocator SEC61C alternative SRCPC and SRC dissociation
   2 H2O + 2 GTP + KLMA 70459 translocate 2 → H+ + 2 phosphate + 2 GDP + KLMA 70459 translocate 3  (cytoplasm)

14505. KLMA_70462_Post_translation_PSTA_sec_RAC_complex
   KLMA 70462 peptide → KLMA 70462 translocate 1  (cytoplasm)

14506. KLMA_70462_Post_translation_PSTA_sec_Ssa1_Ydj1_Snl1_complex
   ATP + H2O + KLMA 70462 translocate 1 → H+ + ADP + phosphate + KLMA 70462 translocate 2  (cytoplasm)

14507. KLMA_70462_Post_translation_PSTA_sec_SEC61SEC63C_complex
   KLMA 70462 translocate 2 → KLMA 70462 translocate 3  (cytoplasm)

14508. KLMA_80005 signal peptide recognition
   KLMA 80005 peptide → KLMA 80005 translocate 1  (cytoplasm)

14509. KLMA_80005 signal peptide recognition
   KLMA 80005 translocate 1 → KLMA 80005 translocate 2  (cytoplasm)

14510. Biding of KLMA_80005-SRPC-SRC to the translocator SEC61C SRCPC and SRC dissociation
   2 H2O + 2 GTP + KLMA 80005 translocate 2 → H+ + 2 phosphate + 2 GDP + KLMA 80005 translocate 3  (cytoplasm)

14511. Biding of KLMA_80005-SRPC-SRC to the translocator SEC61C alternative SRCPC and SRC dissociation
   2 H2O + 2 GTP + KLMA 80005 translocate 2 → H+ + 2 phosphate + 2 GDP + KLMA 80005 translocate 3  (cytoplasm)

14512. KLMA_80006_Post_translation_PSTA_sec_RAC_complex
   KLMA 80006 peptide → KLMA 80006 translocate 1  (cytoplasm)

14513. KLMA_80006_Post_translation_PSTA_sec_Ssa1_Ydj1_Snl1_complex
   ATP + H2O + KLMA 80006 translocate 1 → H+ + ADP + phosphate + KLMA 80006 translocate 2  (cytoplasm)

14514. KLMA_80006_Post_translation_PSTA_sec_SEC61SEC63C_complex
   KLMA 80006 translocate 2 → KLMA 80006 translocate 3  (cytoplasm)

14515. KLMA_80007_Post_translation_PSTA_sec_RAC_complex
   KLMA 80007 peptide → KLMA 80007 translocate 1  (cytoplasm)

14516. KLMA_80007_Post_translation_PSTA_sec_Ssa1_Ydj1_Snl1_complex
   ATP + H2O + KLMA 80007 translocate 1 → H+ + ADP + phosphate + KLMA 80007 translocate 2  (cytoplasm)

14517. KLMA_80007_Post_translation_PSTA_sec_SEC61SEC63C_complex
   KLMA 80007 translocate 2 → KLMA 80007 translocate 3  (cytoplasm)

14518. KLMA_80015 signal peptide recognition
   KLMA 80015 peptide → KLMA 80015 translocate 1  (cytoplasm)

14519. KLMA_80015 signal peptide recognition
   KLMA 80015 translocate 1 → KLMA 80015 translocate 2  (cytoplasm)

14520. Biding of KLMA_80015-SRPC-SRC to the translocator SEC61C SRCPC and SRC dissociation
   2 H2O + 2 GTP + KLMA 80015 translocate 2 → H+ + 2 phosphate + 2 GDP + KLMA 80015 translocate 3  (cytoplasm)

14521. Biding of KLMA_80015-SRPC-SRC to the translocator SEC61C alternative SRCPC and SRC dissociation
   2 H2O + 2 GTP + KLMA 80015 translocate 2 → H+ + 2 phosphate + 2 GDP + KLMA 80015 translocate 3  (cytoplasm)

14522. KLMA_80017 folding into c
   KLMA 80017 peptide → KLMA 80017 folding  (cytoplasm)

14523. KLMA_80017 Misfolding
   KLMA 80017 folding → KLMA 80017 misfolding  (cytoplasm)

14524. KLMA_80017 Misfolding
   KLMA 80017 misfolding → KLMA 80017 subunit  (cytoplasm)

14525. r_KLMA_80017_subunit_degradation
   1492 ATP + 1492 H2O + KLMA 80017 subunit → 1492 H+ + 1492 ADP + 1492 phosphate + 74 L-glycine + 124 L-serine + 64 L-glutamate + 54 L-glutamine + 60 L-aspartate + 43 L-alanine + 63 L-asparagine + 74 L-arginine + 72 L-threonine + 19 L-cysteine + 10 L-tryptophan + 25 L-methionine + 89 L-leucine + 77 L-valine + 63 L-isoleucine + 73 L-lysine + 45 L-proline + 30 L-histidine + 51 L-phenylalanine + 39 L-tyrosine  (cytoplasm)

14526. KLMA_80018 folding into c
   KLMA 80018 peptide → KLMA 80018 folding  (cytoplasm)

14527. KLMA_80018 Misfolding
   KLMA 80018 folding → KLMA 80018 misfolding  (cytoplasm)

14528. KLMA_80018 Misfolding
   KLMA 80018 misfolding → KLMA 80018 subunit  (cytoplasm)

14529. r_KLMA_80018_subunit_degradation
   1203 ATP + 1203 H2O + KLMA 80018 subunit → 1203 H+ + 1203 ADP + 1203 phosphate + 57 L-glycine + 103 L-serine + 50 L-glutamate + 39 L-glutamine + 50 L-aspartate + 30 L-alanine + 53 L-asparagine + 55 L-arginine + 53 L-threonine + 18 L-cysteine + 10 L-tryptophan + 23 L-methionine + 73 L-leucine + 60 L-valine + 58 L-isoleucine + 56 L-lysine + 32 L-proline + 24 L-histidine + 46 L-phenylalanine + 37 L-tyrosine  (cytoplasm)

14530. KLMA_80021_Post_translation_PSTA_sec_RAC_complex
   KLMA 80021 peptide → KLMA 80021 translocate 1  (cytoplasm)

14531. KLMA_80021_Post_translation_PSTA_sec_Ssa1_Ydj1_Snl1_complex
   ATP + H2O + KLMA 80021 translocate 1 → H+ + ADP + phosphate + KLMA 80021 translocate 2  (cytoplasm)

14532. KLMA_80021_Post_translation_PSTA_sec_SEC61SEC63C_complex
   KLMA 80021 translocate 2 → KLMA 80021 translocate 3  (cytoplasm)

14533. KLMA_80026 folding into c
   KLMA 80026 peptide → KLMA 80026 folding  (cytoplasm)

14534. KLMA_80026 Misfolding
   KLMA 80026 folding → KLMA 80026 misfolding  (cytoplasm)

14535. KLMA_80026 Misfolding
   KLMA 80026 misfolding → KLMA 80026 subunit  (cytoplasm)

14536. r_KLMA_80026_subunit_degradation
   704 ATP + 704 H2O + KLMA 80026 subunit → 704 H+ + 704 ADP + 704 phosphate + 28 L-glycine + 49 L-serine + 33 L-glutamate + 33 L-glutamine + 29 L-aspartate + 51 L-alanine + 21 L-asparagine + 14 L-arginine + 34 L-threonine + 8 L-cysteine + 4 L-tryptophan + 8 L-methionine + 61 L-leucine + 40 L-valine + 25 L-isoleucine + 30 L-lysine + 20 L-proline + 15 L-histidine + 21 L-phenylalanine + 19 L-tyrosine  (cytoplasm)

14537. KLMA_80037 signal peptide recognition
   KLMA 80037 peptide → KLMA 80037 translocate 1  (cytoplasm)

14538. KLMA_80037 signal peptide recognition
   KLMA 80037 translocate 1 → KLMA 80037 translocate 2  (cytoplasm)

14539. Biding of KLMA_80037-SRPC-SRC to the translocator SEC61C SRCPC and SRC dissociation
   2 H2O + 2 GTP + KLMA 80037 translocate 2 → H+ + 2 phosphate + 2 GDP + KLMA 80037 translocate 3  (cytoplasm)

14540. Biding of KLMA_80037-SRPC-SRC to the translocator SEC61C alternative SRCPC and SRC dissociation
   2 H2O + 2 GTP + KLMA 80037 translocate 2 → H+ + 2 phosphate + 2 GDP + KLMA 80037 translocate 3  (cytoplasm)

14541. KLMA_80045 signal peptide recognition
   KLMA 80045 peptide → KLMA 80045 translocate 1  (cytoplasm)

14542. KLMA_80045 signal peptide recognition
   KLMA 80045 translocate 1 → KLMA 80045 translocate 2  (cytoplasm)

14543. Biding of KLMA_80045-SRPC-SRC to the translocator SEC61C SRCPC and SRC dissociation
   2 H2O + 2 GTP + KLMA 80045 translocate 2 → H+ + 2 phosphate + 2 GDP + KLMA 80045 translocate 3  (cytoplasm)

14544. Biding of KLMA_80045-SRPC-SRC to the translocator SEC61C alternative SRCPC and SRC dissociation
   2 H2O + 2 GTP + KLMA 80045 translocate 2 → H+ + 2 phosphate + 2 GDP + KLMA 80045 translocate 3  (cytoplasm)

14545. KLMA_80049 signal peptide recognition
   KLMA 80049 peptide → KLMA 80049 translocate 1  (cytoplasm)

14546. KLMA_80049 signal peptide recognition
   KLMA 80049 translocate 1 → KLMA 80049 translocate 2  (cytoplasm)

14547. Biding of KLMA_80049-SRPC-SRC to the translocator SEC61C SRCPC and SRC dissociation
   2 H2O + 2 GTP + KLMA 80049 translocate 2 → H+ + 2 phosphate + 2 GDP + KLMA 80049 translocate 3  (cytoplasm)

14548. Biding of KLMA_80049-SRPC-SRC to the translocator SEC61C alternative SRCPC and SRC dissociation
   2 H2O + 2 GTP + KLMA 80049 translocate 2 → H+ + 2 phosphate + 2 GDP + KLMA 80049 translocate 3  (cytoplasm)

14549. KLMA_80050 folding into c
   KLMA 80050 peptide → KLMA 80050 folding  (cytoplasm)

14550. KLMA_80050 Misfolding
   KLMA 80050 folding → KLMA 80050 misfolding  (cytoplasm)

14551. KLMA_80050 Misfolding
   KLMA 80050 misfolding → KLMA 80050 subunit  (cytoplasm)

14552. r_KLMA_80050_subunit_degradation
   431 ATP + 431 H2O + KLMA 80050 subunit → 431 H+ + 431 ADP + 431 phosphate + 24 L-glycine + 27 L-serine + 27 L-glutamate + 9 L-glutamine + 21 L-aspartate + 12 L-alanine + 18 L-asparagine + 12 L-arginine + 15 L-threonine + 9 L-cysteine + 6 L-tryptophan + 7 L-methionine + 24 L-leucine + 30 L-valine + 27 L-isoleucine + 17 L-lysine + 15 L-proline + 8 L-histidine + 12 L-phenylalanine + 13 L-tyrosine  (cytoplasm)

14553. KLMA_80051 folding into c
   KLMA 80051 peptide → KLMA 80051 folding  (cytoplasm)

14554. KLMA_80051 Misfolding
   KLMA 80051 folding → KLMA 80051 misfolding  (cytoplasm)

14555. KLMA_80051 Misfolding
   KLMA 80051 misfolding → KLMA 80051 subunit  (cytoplasm)

14556. r_KLMA_80051_subunit_degradation
   796 ATP + 796 H2O + KLMA 80051 subunit → 796 H+ + 796 ADP + 796 phosphate + 39 L-glycine + 34 L-serine + 44 L-glutamate + 27 L-glutamine + 35 L-aspartate + 49 L-alanine + 22 L-asparagine + 25 L-arginine + 43 L-threonine + 5 L-cysteine + 7 L-tryptophan + 16 L-methionine + 44 L-leucine + 43 L-valine + 36 L-isoleucine + 41 L-lysine + 31 L-proline + 13 L-histidine + 36 L-phenylalanine + 24 L-tyrosine  (cytoplasm)

14557. KLMA_80054_Post_translation_PSTA_sec_RAC_complex
   KLMA 80054 peptide → KLMA 80054 translocate 1  (cytoplasm)

14558. KLMA_80054_Post_translation_PSTA_sec_Ssa1_Ydj1_Snl1_complex
   ATP + H2O + KLMA 80054 translocate 1 → H+ + ADP + phosphate + KLMA 80054 translocate 2  (cytoplasm)

14559. KLMA_80054_Post_translation_PSTA_sec_SEC61SEC63C_complex
   KLMA 80054 translocate 2 → KLMA 80054 translocate 3  (cytoplasm)

14560. KLMA_80059 folding into c
   KLMA 80059 peptide → KLMA 80059 folding  (cytoplasm)

14561. KLMA_80059 Misfolding
   KLMA 80059 folding → KLMA 80059 misfolding  (cytoplasm)

14562. KLMA_80059 Misfolding
   KLMA 80059 misfolding → KLMA 80059 subunit  (cytoplasm)

14563. r_KLMA_80059_subunit_degradation
   430 ATP + 430 H2O + KLMA 80059 subunit → 430 H+ + 430 ADP + 430 phosphate + 27 L-glycine + 23 L-serine + 16 L-glutamate + 7 L-glutamine + 22 L-aspartate + 34 L-alanine + 12 L-asparagine + 11 L-arginine + 23 L-threonine + 2 L-cysteine + 3 L-tryptophan + 7 L-methionine + 21 L-leucine + 35 L-valine + 25 L-isoleucine + 25 L-lysine + 12 L-proline + 6 L-histidine + 13 L-phenylalanine + 8 L-tyrosine  (cytoplasm)

14564. KLMA_80061 folding into c
   KLMA 80061 peptide → KLMA 80061 folding  (cytoplasm)

14565. KLMA_80061 Misfolding
   KLMA 80061 folding → KLMA 80061 misfolding  (cytoplasm)

14566. KLMA_80061 Misfolding
   KLMA 80061 misfolding → KLMA 80061 subunit  (cytoplasm)

14567. r_KLMA_80061_subunit_degradation
   652 ATP + 652 H2O + KLMA 80061 subunit → 652 H+ + 652 ADP + 652 phosphate + 36 L-glycine + 28 L-serine + 36 L-glutamate + 25 L-glutamine + 34 L-aspartate + 32 L-alanine + 17 L-asparagine + 33 L-arginine + 22 L-threonine + 2 L-cysteine + 6 L-tryptophan + 8 L-methionine + 54 L-leucine + 43 L-valine + 22 L-isoleucine + 22 L-lysine + 32 L-proline + 13 L-histidine + 21 L-phenylalanine + 17 L-tyrosine  (cytoplasm)

14568. KLMA_80062 signal peptide recognition
   KLMA 80062 peptide → KLMA 80062 translocate 1  (cytoplasm)

14569. KLMA_80062 signal peptide recognition
   KLMA 80062 translocate 1 → KLMA 80062 translocate 2  (cytoplasm)

14570. Biding of KLMA_80062-SRPC-SRC to the translocator SEC61C SRCPC and SRC dissociation
   2 H2O + 2 GTP + KLMA 80062 translocate 2 → H+ + 2 phosphate + 2 GDP + KLMA 80062 translocate 3  (cytoplasm)

14571. Biding of KLMA_80062-SRPC-SRC to the translocator SEC61C alternative SRCPC and SRC dissociation
   2 H2O + 2 GTP + KLMA 80062 translocate 2 → H+ + 2 phosphate + 2 GDP + KLMA 80062 translocate 3  (cytoplasm)

14572. KLMA_80063 signal peptide recognition
   KLMA 80063 peptide → KLMA 80063 translocate 1  (cytoplasm)

14573. KLMA_80063 signal peptide recognition
   KLMA 80063 translocate 1 → KLMA 80063 translocate 2  (cytoplasm)

14574. Biding of KLMA_80063-SRPC-SRC to the translocator SEC61C SRCPC and SRC dissociation
   2 H2O + 2 GTP + KLMA 80063 translocate 2 → H+ + 2 phosphate + 2 GDP + KLMA 80063 translocate 3  (cytoplasm)

14575. Biding of KLMA_80063-SRPC-SRC to the translocator SEC61C alternative SRCPC and SRC dissociation
   2 H2O + 2 GTP + KLMA 80063 translocate 2 → H+ + 2 phosphate + 2 GDP + KLMA 80063 translocate 3  (cytoplasm)

14576. KLMA_80064 signal peptide recognition
   KLMA 80064 peptide → KLMA 80064 translocate 1  (cytoplasm)

14577. KLMA_80064 signal peptide recognition
   KLMA 80064 translocate 1 → KLMA 80064 translocate 2  (cytoplasm)

14578. Biding of KLMA_80064-SRPC-SRC to the translocator SEC61C SRCPC and SRC dissociation
   2 H2O + 2 GTP + KLMA 80064 translocate 2 → H+ + 2 phosphate + 2 GDP + KLMA 80064 translocate 3  (cytoplasm)

14579. Biding of KLMA_80064-SRPC-SRC to the translocator SEC61C alternative SRCPC and SRC dissociation
   2 H2O + 2 GTP + KLMA 80064 translocate 2 → H+ + 2 phosphate + 2 GDP + KLMA 80064 translocate 3  (cytoplasm)

14580. KLMA_80066 folding into c
   KLMA 80066 peptide → KLMA 80066 folding  (cytoplasm)

14581. KLMA_80066 Misfolding
   KLMA 80066 folding → KLMA 80066 misfolding  (cytoplasm)

14582. KLMA_80066 Misfolding
   KLMA 80066 misfolding → KLMA 80066 subunit  (cytoplasm)

14583. r_KLMA_80066_subunit_degradation
   782 ATP + 782 H2O + KLMA 80066 subunit → 782 H+ + 782 ADP + 782 phosphate + 36 L-glycine + 49 L-serine + 35 L-glutamate + 30 L-glutamine + 41 L-aspartate + 46 L-alanine + 28 L-asparagine + 25 L-arginine + 36 L-threonine + 17 L-cysteine + 11 L-tryptophan + 9 L-methionine + 57 L-leucine + 40 L-valine + 25 L-isoleucine + 30 L-lysine + 32 L-proline + 13 L-histidine + 22 L-phenylalanine + 21 L-tyrosine  (cytoplasm)

14584. KLMA_80068_Post_translation_PSTA_sec_RAC_complex
   KLMA 80068 peptide → KLMA 80068 translocate 1  (cytoplasm)

14585. KLMA_80068_Post_translation_PSTA_sec_Ssa1_Ydj1_Snl1_complex
   ATP + H2O + KLMA 80068 translocate 1 → H+ + ADP + phosphate + KLMA 80068 translocate 2  (cytoplasm)

14586. KLMA_80068_Post_translation_PSTA_sec_SEC61SEC63C_complex
   KLMA 80068 translocate 2 → KLMA 80068 translocate 3  (cytoplasm)

14587. KLMA_80071 signal peptide recognition
   KLMA 80071 peptide → KLMA 80071 translocate 1  (cytoplasm)

14588. KLMA_80071 signal peptide recognition
   KLMA 80071 translocate 1 → KLMA 80071 translocate 2  (cytoplasm)

14589. Biding of KLMA_80071-SRPC-SRC to the translocator SEC61C SRCPC and SRC dissociation
   2 H2O + 2 GTP + KLMA 80071 translocate 2 → H+ + 2 phosphate + 2 GDP + KLMA 80071 translocate 3  (cytoplasm)

14590. Biding of KLMA_80071-SRPC-SRC to the translocator SEC61C alternative SRCPC and SRC dissociation
   2 H2O + 2 GTP + KLMA 80071 translocate 2 → H+ + 2 phosphate + 2 GDP + KLMA 80071 translocate 3  (cytoplasm)

14591. KLMA_80074 signal peptide recognition
   KLMA 80074 peptide → KLMA 80074 translocate 1  (cytoplasm)

14592. KLMA_80074 signal peptide recognition
   KLMA 80074 translocate 1 → KLMA 80074 translocate 2  (cytoplasm)

14593. Biding of KLMA_80074-SRPC-SRC to the translocator SEC61C SRCPC and SRC dissociation
   2 H2O + 2 GTP + KLMA 80074 translocate 2 → H+ + 2 phosphate + 2 GDP + KLMA 80074 translocate 3  (cytoplasm)

14594. Biding of KLMA_80074-SRPC-SRC to the translocator SEC61C alternative SRCPC and SRC dissociation
   2 H2O + 2 GTP + KLMA 80074 translocate 2 → H+ + 2 phosphate + 2 GDP + KLMA 80074 translocate 3  (cytoplasm)

14595. KLMA_80099 folding into c
   KLMA 80099 peptide → KLMA 80099 folding  (cytoplasm)

14596. KLMA_80099 Misfolding
   KLMA 80099 folding → KLMA 80099 misfolding  (cytoplasm)

14597. KLMA_80099 Misfolding
   KLMA 80099 misfolding → KLMA 80099 subunit  (cytoplasm)

14598. r_KLMA_80099_subunit_degradation
   488 ATP + 488 H2O + KLMA 80099 subunit → 488 H+ + 488 ADP + 488 phosphate + 36 L-glycine + 35 L-serine + 25 L-glutamate + 14 L-glutamine + 20 L-aspartate + 29 L-alanine + 12 L-asparagine + 21 L-arginine + 22 L-threonine + 5 L-cysteine + 10 L-methionine + 18 L-leucine + 26 L-valine + 26 L-isoleucine + 24 L-lysine + 22 L-proline + 7 L-histidine + 17 L-phenylalanine + 8 L-tyrosine  (cytoplasm)

14599. KLMA_80101_Post_translation_PSTA_sec_RAC_complex
   KLMA 80101 peptide → KLMA 80101 translocate 1  (cytoplasm)

14600. KLMA_80101_Post_translation_PSTA_sec_Ssa1_Ydj1_Snl1_complex
   ATP + H2O + KLMA 80101 translocate 1 → H+ + ADP + phosphate + KLMA 80101 translocate 2  (cytoplasm)

14601. KLMA_80101_Post_translation_PSTA_sec_SEC61SEC63C_complex
   KLMA 80101 translocate 2 → KLMA 80101 translocate 3  (cytoplasm)

14602. KLMA_80106 signal peptide recognition
   KLMA 80106 peptide → KLMA 80106 translocate 1  (cytoplasm)

14603. KLMA_80106 signal peptide recognition
   KLMA 80106 translocate 1 → KLMA 80106 translocate 2  (cytoplasm)

14604. Biding of KLMA_80106-SRPC-SRC to the translocator SEC61C SRCPC and SRC dissociation
   2 H2O + 2 GTP + KLMA 80106 translocate 2 → H+ + 2 phosphate + 2 GDP + KLMA 80106 translocate 3  (cytoplasm)

14605. Biding of KLMA_80106-SRPC-SRC to the translocator SEC61C alternative SRCPC and SRC dissociation
   2 H2O + 2 GTP + KLMA 80106 translocate 2 → H+ + 2 phosphate + 2 GDP + KLMA 80106 translocate 3  (cytoplasm)

14606. KLMA_80113 folding into c
   KLMA 80113 peptide → KLMA 80113 folding  (cytoplasm)

14607. KLMA_80113 Misfolding
   KLMA 80113 folding → KLMA 80113 misfolding  (cytoplasm)

14608. KLMA_80113 Misfolding
   KLMA 80113 misfolding → KLMA 80113 subunit  (cytoplasm)

14609. r_KLMA_80113_subunit_degradation
   721 ATP + 721 H2O + KLMA 80113 subunit → 721 H+ + 721 ADP + 721 phosphate + 48 L-glycine + 25 L-serine + 42 L-glutamate + 15 L-glutamine + 39 L-aspartate + 32 L-alanine + 22 L-asparagine + 19 L-arginine + 36 L-threonine + 3 L-cysteine + 12 L-tryptophan + 15 L-methionine + 49 L-leucine + 19 L-valine + 34 L-isoleucine + 41 L-lysine + 35 L-proline + 13 L-histidine + 29 L-phenylalanine + 28 L-tyrosine  (cytoplasm)

14610. KLMA_80122 signal peptide recognition
   KLMA 80122 peptide → KLMA 80122 translocate 1  (cytoplasm)

14611. KLMA_80122 signal peptide recognition
   KLMA 80122 translocate 1 → KLMA 80122 translocate 2  (cytoplasm)

14612. Biding of KLMA_80122-SRPC-SRC to the translocator SEC61C SRCPC and SRC dissociation
   2 H2O + 2 GTP + KLMA 80122 translocate 2 → H+ + 2 phosphate + 2 GDP + KLMA 80122 translocate 3  (cytoplasm)

14613. Biding of KLMA_80122-SRPC-SRC to the translocator SEC61C alternative SRCPC and SRC dissociation
   2 H2O + 2 GTP + KLMA 80122 translocate 2 → H+ + 2 phosphate + 2 GDP + KLMA 80122 translocate 3  (cytoplasm)

14614. KLMA_80123 signal peptide recognition
   KLMA 80123 peptide → KLMA 80123 translocate 1  (cytoplasm)

14615. KLMA_80123 signal peptide recognition
   KLMA 80123 translocate 1 → KLMA 80123 translocate 2  (cytoplasm)

14616. Biding of KLMA_80123-SRPC-SRC to the translocator SEC61C SRCPC and SRC dissociation
   2 H2O + 2 GTP + KLMA 80123 translocate 2 → H+ + 2 phosphate + 2 GDP + KLMA 80123 translocate 3  (cytoplasm)

14617. Biding of KLMA_80123-SRPC-SRC to the translocator SEC61C alternative SRCPC and SRC dissociation
   2 H2O + 2 GTP + KLMA 80123 translocate 2 → H+ + 2 phosphate + 2 GDP + KLMA 80123 translocate 3  (cytoplasm)

14618. KLMA_80142 folding into c
   KLMA 80142 peptide → KLMA 80142 folding  (cytoplasm)

14619. KLMA_80142 Misfolding
   KLMA 80142 folding → KLMA 80142 misfolding  (cytoplasm)

14620. KLMA_80142 Misfolding
   KLMA 80142 misfolding → KLMA 80142 subunit  (cytoplasm)

14621. r_KLMA_80142_subunit_degradation
   282 ATP + 282 H2O + KLMA 80142 subunit → 282 H+ + 282 ADP + 282 phosphate + 10 L-glycine + 15 L-serine + 13 L-glutamate + 11 L-glutamine + 14 L-aspartate + 10 L-alanine + 18 L-asparagine + 4 L-arginine + 10 L-threonine + 7 L-cysteine + L-tryptophan + 5 L-methionine + 26 L-leucine + 16 L-valine + 11 L-isoleucine + 17 L-lysine + 8 L-proline + 8 L-histidine + 8 L-phenylalanine + 6 L-tyrosine  (cytoplasm)

14622. KLMA_80149 folding into c
   KLMA 80149 peptide → KLMA 80149 folding  (cytoplasm)

14623. KLMA_80149 Misfolding
   KLMA 80149 folding → KLMA 80149 misfolding  (cytoplasm)

14624. KLMA_80149 Misfolding
   KLMA 80149 misfolding → KLMA 80149 subunit  (cytoplasm)

14625. r_KLMA_80149_subunit_degradation
   851 ATP + 851 H2O + KLMA 80149 subunit → 851 H+ + 851 ADP + 851 phosphate + 28 L-glycine + 55 L-serine + 41 L-glutamate + 23 L-glutamine + 44 L-aspartate + 47 L-alanine + 28 L-asparagine + 25 L-arginine + 42 L-threonine + 8 L-cysteine + 14 L-tryptophan + 8 L-methionine + 58 L-leucine + 42 L-valine + 36 L-isoleucine + 41 L-lysine + 35 L-proline + 15 L-histidine + 44 L-phenylalanine + 22 L-tyrosine  (cytoplasm)